One subsystem of Gut microbiome atlas model msp_0947, a genome-scale metabolic model of [Clostridium] sp. 26 22 (metagenomic species pangenome msp_0947): 8 reactions.
The model file names no subsystems; reactions are grouped by the subsystem or pathway that their identifiers have in BiGG, VMH, KEGG or MetaCyc, so a group may be only a fragment of its pathway.

1. (S)-Malate:NADP+ oxidoreductase(oxaloacetate-decarboxylating), EC 1.1.1.38, 1.1.1.39, 1.1.1.40, 4.1.1.3
   NAD + L-Malate <=> NADH + CO2 + Pyruvate  (cytosol)

2. Acetyl-CoA:formate C-acetyltransferase, EC 2.3.1.54
   CoA + Pyruvate => Acetyl-CoA + Formate  (cytosol)

3. (S)-Malate:NADP+ oxidoreductase(oxaloacetate-decarboxylating), EC 1.1.1.38, 1.1.1.39, 1.1.1.40, 4.1.1.3
   NADP + L-Malate <=> NADPH + CO2 + Pyruvate  (cytosol)

4. (R)-Lactate:NAD+ oxidoreductase, EC 1.1.1.28
   NADH + Pyruvate + H+ => NAD + D-Lactate  (cytosol)

5. Acetyl adenylate:CoA ligase (AMP-forming), EC 6.2.1.1
   CoA + Acetyl adenylate => AMP + Acetyl-CoA  (cytosol)

6. Acetate:CoA ligase (AMP-forming), EC 6.2.1.1
   PPi + Acetyl adenylate => ATP + Acetate + H+  (cytosol)

7. S-(2-Hydroxyacyl)glutathione hydrolase, EC 3.1.2.6
   H2O + (R)-S-Lactoylglutathione => GSH + H+ + D-Lactate  (cytosol)

8. NTP:pyruvate O2-phosphotransferase, EC 2.7.1.40
   Phosphoenolpyruvate + NDP => Pyruvate + NTP  (cytosol)

Subsystem: Pyruvate metabolism